Pathway: Metabolic pathways - Mannheimia haemolytica USDA-ARS-USMARC-185 (part 6 of 6)
KEGG pathway mht01100
Organism: Mannheimia haemolytica USDA-ARS-USMARC-185 (Prokaryotes > Bacteria > other Gammaproteobacteria > Mannheimia)
The steps and any description are KEGG's general ones. This genome's genes are matched to them by orthology.
Only part of this genome's gene assignments is listed here.

## Further reactions
- D-Tagatose 6-phosphate <=> D-Tagatose 1,6-bisphosphate. D-Tagatose 6-phosphate + ATP <=> D-Tagatose 1,6-bisphosphate + ADP (R03236, EC 2.7.1.11). Catalysed by 6-phosphofructokinase 1: pfkA.
- D-Tagatose 6-phosphate <=> D-Tagatose 1,6-bisphosphate. CTP + D-Tagatose 6-phosphate <=> CDP + D-Tagatose 1,6-bisphosphate (R03237, EC 2.7.1.11). Catalysed by 6-phosphofructokinase 1: pfkA.
- D-Tagatose 6-phosphate <=> D-Tagatose 1,6-bisphosphate. UTP + D-Tagatose 6-phosphate <=> UDP + D-Tagatose 1,6-bisphosphate (R03238, EC 2.7.1.11). Catalysed by 6-phosphofructokinase 1: pfkA.
- D-Tagatose 6-phosphate <=> D-Tagatose 1,6-bisphosphate. ITP + D-Tagatose 6-phosphate <=> IDP + D-Tagatose 1,6-bisphosphate (R03239, EC 2.7.1.11). Catalysed by 6-phosphofructokinase 1: pfkA.
- myo-Inositol 4-phosphate <=> myo-Inositol. myo-Inositol 4-phosphate + H2O <=> myo-Inositol + Orthophosphate (R01186, EC 3.1.3.25). Catalysed by myo-inositol-1(or 4)-monophosphatase: D648_19930.
- Glycerone <=> Glycerone phosphate. Phosphoenolpyruvate + Glycerone <=> Pyruvate + Glycerone phosphate (R01012, EC 2.7.1.121). Catalysed by phosphoenolpyruvate---glycerone phosphotransferase subunit DhaK: D648_19150; phosphoenolpyruvate---glycerone phosphotransferase subunit DhaL: dhaL (D648_19160); phosphoenolpyruvate---glycerone phosphotransferase subunit DhaM: D648_19170.
- 5-Hydroxy-N-formylkynurenine <=> 5-Hydroxykynurenine. 5-Hydroxy-N-formylkynurenine + H2O <=> 5-Hydroxykynurenine + Formate (R04911, EC 3.5.1.9). Catalysed by arylformamidase: D648_1750.
- 3,4-Dihydroxymandelaldehyde <=> 3,4-Dihydroxyphenylethyleneglycol. 3,4-Dihydroxyphenylethyleneglycol + NAD+ <=> 3,4-Dihydroxymandelaldehyde + NADH + H+ (R04880, EC 1.1.1.1). Catalysed by acetaldehyde dehydrogenase / alcohol dehydrogenase: D648_17620.
- L-Glutamate 5-semialdehyde <=> L-Glutamate. L-Glutamate 5-semialdehyde + NAD+ + H2O <=> L-Glutamate + NADH + H+ (R00245, EC 1.2.1.88). Catalysed by RHH-type transcriptional regulator, proline utilization regulon repressor / proline dehydrogenase / delta 1-pyrroline-5-carboxylate dehydrogenase: D648_3040.
- 3'-Phosphoadenylyl sulfate <=> Adenylyl sulfate. 3'-Phosphoadenylyl sulfate + H2O <=> Adenylyl sulfate + Orthophosphate (R00508, EC 3.1.3.7). Catalysed by 3'(2'), 5'-bisphosphate nucleotidase: cysQ (D648_21470).
- Lactose <=> alpha-D-Glucose + D-Galactose. Lactose + H2O <=> alpha-D-Glucose + D-Galactose (R01678, EC 3.2.1.23). Catalysed by beta-galactosidase: D648_22400.
- Raffinose <=> Melibiose. Raffinose + H2O <=> Melibiose + D-Fructose (R02410, EC 3.2.1.26). Catalysed by beta-fructofuranosidase: D648_4180.
- Stachyose <=> D-Gal alpha 1->6D-Gal alpha 1->6D-Glucose. Stachyose + H2O <=> D-Gal alpha 1->6D-Gal alpha 1->6D-Glucose + D-Fructose (R03635, EC 3.2.1.26). Catalysed by beta-fructofuranosidase: D648_4180.
- sn-Glycerol 3-phosphate <=> Glycerone phosphate. sn-Glycerol 3-phosphate + NAD+ <=> Glycerone phosphate + NADH + H+ (R00842, EC 1.1.1.94). Catalysed by glycerol-3-phosphate dehydrogenase (NAD(P)+): D648_21840.
- sn-Glycerol 3-phosphate <=> Glycerone phosphate. sn-Glycerol 3-phosphate + NADP+ <=> Glycerone phosphate + NADPH + H+ (R00844, EC 1.1.1.94). Catalysed by glycerol-3-phosphate dehydrogenase (NAD(P)+): D648_21840.
- sn-Glycerol 3-phosphate <=> Glycerol. ATP + Glycerol <=> ADP + sn-Glycerol 3-phosphate (R00847, EC 2.7.1.30). Catalysed by glycerol kinase: glpK (D648_1480).
- sn-Glycerol 3-phosphate <=> Glycerone phosphate. sn-Glycerol 3-phosphate + FAD <=> Glycerone phosphate + FADH2 (R00848, EC 1.1.5.3). Catalysed by glycerol-3-phosphate dehydrogenase: D648_240.
- sn-Glycerol 3-phosphate <=> 1-Acyl-sn-glycerol 3-phosphate. Acyl phosphate + sn-Glycerol 3-phosphate <=> 1-Acyl-sn-glycerol 3-phosphate + Orthophosphate (R12241, EC 2.3.1.275). Catalysed by acyl phosphate:glycerol-3-phosphate acyltransferase: D648_17420.
- 1,2-Diacyl-sn-glycerol <=> Phosphatidate. ATP + 1,2-Diacyl-sn-glycerol <=> ADP + Phosphatidate (R02240, EC 2.7.1.107). Catalysed by diacylglycerol kinase (ATP): D648_13590.
- N-Acetyl-D-glucosamine 6-phosphate <=> D-Glucosamine 6-phosphate. N-Acetyl-D-glucosamine 6-phosphate + H2O <=> D-Glucosamine 6-phosphate + Acetate (R02059, EC 3.5.1.25). Catalysed by N-acetylglucosamine-6-phosphate deacetylase: D648_4940.
- N-Acetyl-D-glucosamine 6-phosphate <=> N-Acetyl-D-mannosamine 6-phosphate (R02087, EC 5.1.3.9). Catalysed by N-acylglucosamine-6-phosphate 2-epimerase: D648_720.
- N-Acetyl-D-glucosamine 6-phosphate <=> N-Acetylmuramic acid 6-phosphate. (R)-Lactate + N-Acetyl-D-glucosamine 6-phosphate <=> N-Acetylmuramic acid 6-phosphate + H2O (R08555, EC 4.2.1.126). Catalysed by N-acetylmuramic acid 6-phosphate etherase: murQ (D648_8730).
- Ethylene glycol <=> Glycolaldehyde. Ethylene glycol + NAD+ <=> Glycolaldehyde + NADH + H+ (R01781, EC 1.1.1.77). Catalysed by lactaldehyde reductase: D648_860.
- CDP-diacylglycerol <=> Phosphatidylglycerophosphate. CDP-diacylglycerol + sn-Glycerol 3-phosphate <=> CMP + Phosphatidylglycerophosphate (R01801, EC 2.7.8.5). Catalysed by CDP-diacylglycerol---glycerol-3-phosphate 3-phosphatidyltransferase: pgsA (D648_7550).
- Phosphatidylglycerophosphate <=> Phosphatidylglycerol. Phosphatidylglycerophosphate + H2O <=> Phosphatidylglycerol + Orthophosphate (R02029, EC 3.1.3.27). Catalysed by phosphatidylglycerophosphatase A: D648_18700; phosphatidylglycerophosphatase B: D648_10680.
- D-Glucose 6-phosphate <=> D-Fructose 6-phosphate (R00771, EC 5.3.1.9). Catalysed by glucose-6-phosphate isomerase: D648_18310.
- Lactosylceramide <=> Glucosylceramide. Lactosylceramide + H2O <=> Glucosylceramide + D-Galactose (R03355, EC 3.2.1.23). Catalysed by beta-galactosidase: D648_22400.
- Cys-Gly <=> Glycine + L-Cysteine. Cys-Gly + H2O <=> L-Cysteine + Glycine (R00899, EC 3.4.11.1, 3.4.11.2, 3.4.11.23, 3.4.13.-). Catalysed by leucyl aminopeptidase: D648_17780; aminopeptidase N: D648_5280; dipeptidase D: D648_6730; PepB aminopeptidase: D648_8360.
- Glutathione <=> R-S-Glutathione. RX + Glutathione <=> Halide + R-S-Glutathione (R03522, EC 2.5.1.18). Catalysed by glutathione S-transferase: D648_17950, D648_24640.
- R-S-Cysteinylglycine <=> S-Substituted L-cysteine. R-S-Cysteinylglycine + H2O <=> S-Substituted L-cysteine + Glycine (R04951, EC 3.4.11.1, 3.4.11.2, 3.4.11.23, 3.4.13.-). Catalysed by leucyl aminopeptidase: D648_17780; aminopeptidase N: D648_5280; dipeptidase D: D648_6730; PepB aminopeptidase: D648_8360.
- Glutathione disulfide <=> Glutathione. 2 Glutathione + NADP+ <=> Glutathione disulfide + NADPH + H+ (R00115, EC 1.8.1.7). Catalysed by glutathione reductase (NADPH): D648_18510.
- Glutathione disulfide <=> Glutathione. 2 Glutathione + ROOH <=> Glutathione disulfide + H2O + ROH (R12578, EC 1.11.1.27). Catalysed by glutathione-dependent peroxiredoxin: D648_3780.
- Tetrathionate <=> Thiosulfate. Tetrathionate + 2 e- <=> 2 Thiosulfate (R10150). Catalysed by tetrathionate reductase subunit A: D648_6820; tetrathionate reductase subunit B: D648_6840; tetrathionate reductase subunit C: D648_6830.
- L-Fucose <=> L-Fuculose (R03163, EC 5.3.1.25, 5.3.1.3). Catalysed by L-fucose/D-arabinose isomerase: fucI (D648_940).
- L-Fuculose <=> L-Fuculose 1-phosphate. ATP + L-Fuculose <=> ADP + L-Fuculose 1-phosphate (R03241, EC 2.7.1.51). Catalysed by L-fuculokinase: D648_930.
- L-Fuculose 1-phosphate <=> Glycerone phosphate. L-Fuculose 1-phosphate <=> Glycerone phosphate + (S)-Lactaldehyde (R02262, EC 4.1.2.17). Catalysed by L-fuculose-phosphate aldolase: D648_910.
- 4-Hydroxy-2-oxoglutarate <=> Glyoxylate. 4-Hydroxy-2-oxoglutarate <=> Pyruvate + Glyoxylate (R00470, EC 4.1.3.42). Catalysed by 2-dehydro-3-deoxyphosphogluconate aldolase / (4S)-4-hydroxy-2-oxoglutarate aldolase: D648_25100.
- L-Asparagine <=> L-Aspartate. ATP + L-Aspartate + Ammonia <=> AMP + Diphosphate + L-Asparagine (R00483, EC 6.3.1.1). Catalysed by aspartate--ammonia ligase: D648_520.
- L-Asparagine <=> L-Aspartate. L-Asparagine + H2O <=> L-Aspartate + Ammonia (R00485, EC 3.5.1.1). Catalysed by L-asparaginase: D648_12550, D648_20620.
- ITP <=> IMP. ITP + H2O <=> IMP + Diphosphate (R00720, EC 3.6.1.66). Catalysed by XTP/dITP diphosphohydrolase: rdgB.
- ITP <=> IDP. ATP + IDP <=> ADP + ITP (R00722, EC 2.7.4.6). Catalysed by nucleoside-diphosphate kinase: D648_7800.
- Ethanol <=> Acetaldehyde. Ethanol + NADP+ <=> Acetaldehyde + NADPH + H+ (R00746, EC 1.1.1.2). Catalysed by alcohol dehydrogenase (NADP+): D648_23040.
- Ethanol <=> Acetaldehyde. Ethanol + NAD+ <=> Acetaldehyde + NADH + H+ (R00754, EC 1.1.1.1). Catalysed by acetaldehyde dehydrogenase / alcohol dehydrogenase: D648_17620.
- D-Ribose <=> D-Ribose 5-phosphate. ATP + D-Ribose <=> ADP + D-Ribose 5-phosphate (R01051, EC 2.7.1.15). Catalysed by ribokinase: D648_4870.
- ADP-ribose <=> D-Ribose 5-phosphate. ADP-ribose + H2O <=> AMP + D-Ribose 5-phosphate (R01054, EC 3.6.1.13, 3.6.1.-). Catalysed by ADP-ribose diphosphatase: D648_3580.
- Butanal <=> Butanoyl-CoA. Butanal + CoA + NAD+ <=> Butanoyl-CoA + NADH + H+ (R01172, EC 1.2.1.10). Catalysed by acetaldehyde dehydrogenase / alcohol dehydrogenase: D648_17620.
- Acyl-[acyl-carrier protein] <=> trans-2,3-Dehydroacyl-[acyl-carrier protein]. Acyl-[acyl-carrier protein] + NADP+ <=> trans-2,3-Dehydroacyl-[acyl-carrier protein] + NADPH + H+ (R01404, EC 1.3.1.10). Catalysed by enoyl-[acyl-carrier protein] reductase I: D648_14300.
- D-Xylose <=> D-Xylulose (R01432, EC 5.3.1.5). Catalysed by xylose isomerase: xylA.
- Deoxycytidine <=> dCMP. dCMP + H2O <=> Deoxycytidine + Orthophosphate (R01664, EC 3.1.3.5). Catalysed by 5'/3'-nucleotidase: D648_22120; 5'-nucleotidase / UDP-sugar diphosphatase: ushA.
- Pyridoxal <=> Pyridoxamine. Pyridoxamine + H2O + Oxygen <=> Pyridoxal + Ammonia + Hydrogen peroxide (R01710, EC 1.4.3.5). Catalysed by pyridoxamine 5'-phosphate oxidase: pdxH.
- Pyridoxal <=> Pyridoxine. Pyridoxine + Oxygen <=> Pyridoxal + Hydrogen peroxide (R01711, EC 1.4.3.5). Catalysed by pyridoxamine 5'-phosphate oxidase: pdxH.
- (R)-S-Lactoylglutathione <=> (R)-Lactate. (R)-S-Lactoylglutathione + H2O <=> Glutathione + (R)-Lactate (R01736, EC 3.1.2.6). Catalysed by hydroxyacylglutathione hydrolase: gloB (D648_10100), D648_20720.
- O-Acetyl-L-homoserine <=> L-Homoserine. Acetyl-CoA + L-Homoserine <=> CoA + O-Acetyl-L-homoserine (R01776, EC 2.3.1.31). Catalysed by homoserine O-acetyltransferase/O-succinyltransferase: D648_15170.
- O-Acetyl-L-homoserine <=> L-Homocysteine. O-Acetyl-L-homoserine + Thiosulfate + Thioredoxin + H+ <=> L-Homocysteine + Sulfite + Thioredoxin disulfide + Acetate (R02026). Catalysed by cystathionine gamma-synthase: D648_13060.
- Mannitol <=> D-Mannitol 1-phosphate. D-Mannitol 1-phosphate + H2O <=> Mannitol + Orthophosphate (R02167, EC 3.1.3.22). Catalysed by mannitol-1-/sugar-/sorbitol-6-/2-deoxyglucose-6-phosphatase: D648_1220.
- D-Mannitol 1-phosphate <=> D-Fructose 6-phosphate. D-Mannitol 1-phosphate + NAD+ <=> D-Fructose 6-phosphate + NADH + H+ (R00758, EC 1.1.1.17). Catalysed by mannitol-1-phosphate 5-dehydrogenase: D648_1280.
- Propane-1,2-diol <=> (S)-Lactaldehyde. Propane-1,2-diol + NAD+ <=> (S)-Lactaldehyde + NADH + H+ (R02257, EC 1.1.1.77). Catalysed by lactaldehyde reductase: D648_860.
- (S)-Lactaldehyde <=> (S)-Lactate. (S)-Lactaldehyde + NAD+ + H2O <=> (S)-Lactate + NADH + H+ (R01446, EC 1.2.1.22). Catalysed by lactaldehyde dehydrogenase / glycolaldehyde dehydrogenase: D648_850.
- Nicotinamide-beta-riboside <=> Nicotinamide. Nicotinamide-beta-riboside + Orthophosphate <=> Nicotinamide + alpha-D-Ribose 1-phosphate (R02294, EC 2.4.2.1). Catalysed by purine-nucleoside phosphorylase: deoD.
- Nicotinamide-beta-riboside <=> Nicotinamide D-ribonucleotide. Nicotinamide D-ribonucleotide + H2O <=> Nicotinamide-beta-riboside + Orthophosphate (R02323, EC 3.1.3.5). Catalysed by 5'/3'-nucleotidase: D648_22120; 5'-nucleotidase / UDP-sugar diphosphatase: ushA.
- Nicotinamide D-ribonucleotide <=> NAD+. NAD+ + H2O <=> AMP + Nicotinamide D-ribonucleotide (R00103, EC 3.6.1.22). Catalysed by NAD+ diphosphatase: D648_5170.
- Nicotinamide D-ribonucleotide <=> NAD+. ATP + Nicotinamide D-ribonucleotide <=> Diphosphate + NAD+ (R00137, EC 2.7.7.1). Catalysed by HTH-type transcriptional regulator, transcriptional repressor of NAD biosynthesis genes: D648_4580.
- Nicotinamide D-ribonucleotide <=> Nicotinamide. Nicotinamide D-ribonucleotide + Diphosphate <=> Nicotinamide + 5-Phospho-alpha-D-ribose 1-diphosphate (R01271, EC 2.4.2.12). Catalysed by nicotinamide phosphoribosyltransferase: D648_12940.
- Nicotinamide-beta-riboside <=> Nicotinamide D-ribonucleotide. ATP + Nicotinamide-beta-riboside <=> ADP + Nicotinamide D-ribonucleotide (R02324, EC 2.7.1.22). Catalysed by HTH-type transcriptional regulator, transcriptional repressor of NAD biosynthesis genes: D648_4580.
- Deoxycytidine <=> Deoxyuridine. Deoxycytidine + H2O <=> Deoxyuridine + Ammonia (R02485, EC 3.5.4.5). Catalysed by cytidine deaminase: D648_17390.
- Deoxyuridine <=> dUMP. ATP + Deoxyuridine <=> ADP + dUMP (R02099, EC 2.7.1.21). Catalysed by thymidine kinase: D648_12800.
- Deoxyuridine <=> dUMP. dUMP + H2O <=> Deoxyuridine + Orthophosphate (R02102, EC 3.1.3.5). Catalysed by 5'/3'-nucleotidase: D648_22120; 5'-nucleotidase / UDP-sugar diphosphatase: ushA.
- Deoxyuridine <=> Uracil. Deoxyuridine + Orthophosphate <=> Uracil + 2-Deoxy-D-ribose 1-phosphate (R02484, EC 2.4.2.3, 2.4.2.1). Catalysed by uridine phosphorylase: D648_25300; purine-nucleoside phosphorylase: deoD.
- (R)-S-Lactoylglutathione <=> Methylglyoxal. (R)-S-Lactoylglutathione <=> Glutathione + Methylglyoxal (R02530, EC 4.4.1.5). Catalysed by lactoylglutathione lyase: gloA (D648_19000).
- Mannitol <=> D-Mannitol 1-phosphate. Protein N(pi)-phospho-L-histidine + Mannitol <=> Protein histidine + D-Mannitol 1-phosphate (R02704, EC 2.7.1.197). Catalysed by mannitol PTS system EIICBA or EIICB component: D648_1270.
- beta-D-Fructose 6-phosphate <=> alpha-D-Glucose 6-phosphate. alpha-D-Glucose 6-phosphate <=> beta-D-Fructose 6-phosphate (R02740, EC 5.3.1.9). Catalysed by glucose-6-phosphate isomerase: D648_18310.
- 2-Deoxy-D-ribose 5-phosphate <=> D-Glyceraldehyde 3-phosphate. 2-Deoxy-D-ribose 5-phosphate <=> D-Glyceraldehyde 3-phosphate + Acetaldehyde (R01066, EC 4.1.2.4). Catalysed by deoxyribose-phosphate aldolase: D648_18010.
- 2-Deoxy-D-ribose 5-phosphate <=> Deoxyribose. 2-Deoxy-D-ribose 5-phosphate + ADP <=> Deoxyribose + ATP (R02750, EC 2.7.1.15). Catalysed by ribokinase: D648_4870.
- 3-Oxoacyl-[acyl-carrier protein] <=> (3R)-3-Hydroxyacyl-[acyl-carrier protein]. (3R)-3-Hydroxyacyl-[acyl-carrier protein] + NADP+ <=> 3-Oxoacyl-[acyl-carrier protein] + NADPH + H+ (R02767, EC 1.1.1.100). Catalysed by 3-oxoacyl-[acyl-carrier protein] reductase: fabG, D648_24000.
- (3R)-3-Hydroxyacyl-[acyl-carrier protein] <=> trans-2,3-Dehydroacyl-[acyl-carrier protein]. (3R)-3-Hydroxyacyl-[acyl-carrier protein] <=> trans-2,3-Dehydroacyl-[acyl-carrier protein] + H2O (R10208, EC 4.2.1.59). Catalysed by 3-hydroxyacyl-[acyl-carrier protein] dehydratase / trans-2-decenoyl-[acyl-carrier protein] isomerase: D648_24170; 3-hydroxyacyl-[acyl-carrier-protein] dehydratase: fabZ.
- UDP-N-acetylmuramoyl-L-alanine <=> UDP-N-acetylmuramoyl-L-alanyl-D-glutamate. ATP + UDP-N-acetylmuramoyl-L-alanine + D-Glutamate <=> ADP + Orthophosphate + UDP-N-acetylmuramoyl-L-alanyl-D-glutamate (R02783, EC 6.3.2.9). Catalysed by UDP-N-acetylmuramoylalanine--D-glutamate ligase: D648_21170.
- UDP-N-acetylmuramoyl-L-alanyl-gamma-D-glutamyl-L-lysine <=> UDPMurNAc(oyl-L-Ala-D-gamma-Glu-L-Lys-D-Ala-D-Ala). ATP + UDP-N-acetylmuramoyl-L-alanyl-gamma-D-glutamyl-L-lysine + D-Alanyl-D-alanine <=> ADP + Orthophosphate + UDPMurNAc(oyl-L-Ala-D-gamma-Glu-L-Lys-D-Ala-D-Ala) (R04573, EC 6.3.2.10). Catalysed by UDP-N-acetylmuramoyl-tripeptide--D-alanyl-D-alanine ligase: D648_21150.
- UDPMurNAc(oyl-L-Ala-D-gamma-Glu-L-Lys-D-Ala-D-Ala) <=> MurAc(oyl-L-Ala-D-gamma-Glu-L-Lys-D-Ala-D-Ala)-diphospho-undecaprenol. UDPMurNAc(oyl-L-Ala-D-gamma-Glu-L-Lys-D-Ala-D-Ala) + di-trans,poly-cis-Undecaprenyl phosphate <=> UMP + MurAc(oyl-L-Ala-D-gamma-Glu-L-Lys-D-Ala-D-Ala)-diphospho-undecaprenol (R05629, EC 2.7.8.13). Catalysed by phospho-N-acetylmuramoyl-pentapeptide-transferase: D648_21160.
- MurAc(oyl-L-Ala-D-gamma-Glu-L-Lys-D-Ala-D-Ala)-diphospho-undecaprenol <=> Undecaprenyl-diphospho-N-acetylmuramoyl-(N-acetylglucosamine)-L-alanyl-gamma-D-glutamyl-L-lysyl-D-alanyl-D-alanine. MurAc(oyl-L-Ala-D-gamma-Glu-L-Lys-D-Ala-D-Ala)-diphospho-undecaprenol + UDP-N-acetyl-alpha-D-glucosamine <=> Undecaprenyl-diphospho-N-acetylmuramoyl-(N-acetylglucosamine)-L-alanyl-gamma-D-glutamyl-L-lysyl-D-alanyl-D-alanine + UDP (R05662, EC 2.4.1.227). Catalysed by UDP-N-acetylglucosamine--N-acetylmuramyl-(pentapeptide) pyrophosphoryl-undecaprenol N-acetylglucosamine transferase: murG.
- XTP <=> Xanthosine 5'-phosphate. XTP + H2O <=> Xanthosine 5'-phosphate + Diphosphate (R02720, EC 3.6.1.66). Catalysed by XTP/dITP diphosphohydrolase: rdgB.
- Pantetheine <=> Pantetheine 4'-phosphate. ATP + Pantetheine <=> ADP + Pantetheine 4'-phosphate (R02971, EC 2.7.1.33). Catalysed by type I pantothenate kinase: coaA.
- UDP-N-acetylmuramoyl-L-alanine <=> UDP-N-acetylmuramate. ATP + UDP-N-acetylmuramate + L-Alanine <=> ADP + Orthophosphate + UDP-N-acetylmuramoyl-L-alanine (R03193, EC 6.3.2.8). Catalysed by UDP-N-acetylmuramate--alanine ligase: D648_21200.
- O-Acetyl-L-homoserine <=> L-Cystathionine. O-Acetyl-L-homoserine + L-Cysteine <=> L-Cystathionine + Acetate (R03217, EC 2.5.1.48). Catalysed by cystathionine gamma-synthase: D648_13060.
- 3-Hydroxyphenylacetate <=> 3,4-Dihydroxyphenylacetate. 3-Hydroxyphenylacetate + Oxygen + NADH + H+ <=> 3,4-Dihydroxyphenylacetate + NAD+ + H2O (R03299, EC 1.14.14.9). Catalysed by flavin reductase (NADH): hpaC.
- 2',3'-Cyclic AMP <=> 3'-AMP. 2',3'-Cyclic AMP + H2O <=> 3'-AMP (R03537, EC 3.1.4.16). Catalysed by 2',3'-cyclic-nucleotide 2'-phosphodiesterase / 3'-nucleotidase: cpdB (D648_12930), D648_24370.
- 3'-AMP <=> Adenosine. 3'-AMP + H2O <=> Adenosine + Orthophosphate (R01562, EC 3.1.3.6). Catalysed by 2',3'-cyclic-nucleotide 2'-phosphodiesterase / 3'-nucleotidase: cpdB, D648_24370; 5'/3'-nucleotidase: D648_22120.
- 2',3'-Cyclic UMP <=> 3'-UMP. 2',3'-Cyclic UMP + H2O <=> 3'-UMP (R03538, EC 3.1.4.16). Catalysed by 2',3'-cyclic-nucleotide 2'-phosphodiesterase / 3'-nucleotidase: cpdB, D648_24370.
- 3'-UMP <=> Uridine. 3'-UMP + H2O <=> Uridine + Orthophosphate (R01877, EC 3.1.3.6). Catalysed by 2',3'-cyclic-nucleotide 2'-phosphodiesterase / 3'-nucleotidase: cpdB, D648_24370; 5'/3'-nucleotidase: D648_22120.
- Carbamate <=> Carbamoyl phosphate. ATP + Carbamate <=> ADP + Carbamoyl phosphate (R01395, EC 6.3.5.5). Catalysed by carbamoyl-phosphate synthase large subunit: carB; carbamoyl-phosphate synthase small subunit: D648_420.
- Hydrogen selenide <=> Selenophosphoric acid. ATP + Hydrogen selenide + H2O <=> AMP + Selenophosphoric acid + Orthophosphate (R03595, EC 2.7.9.3). Catalysed by selenide, water dikinase: D648_7310.
- Selenophosphoric acid <=> L-Selenocysteinyl-tRNA(Sec). L-Seryl-tRNA(Sec) + Selenophosphoric acid <=> L-Selenocysteinyl-tRNA(Sec) + Orthophosphate (R08219, EC 2.9.1.1). Catalysed by L-seryl-tRNA(Ser) seleniumtransferase: D648_730.
- Glutaminyl-tRNA <=> L-Glutamine. ATP + L-Glutamine + tRNA(Gln) <=> AMP + Diphosphate + Glutaminyl-tRNA (R03652, EC 6.1.1.18). Catalysed by glutaminyl-tRNA synthetase: D648_12340.
- Phylloquinone <=> Phylloquinol. Phylloquinone + NADH + H+ <=> Phylloquinol + NAD+ (R03816, EC 1.6.5.2). Catalysed by NAD(P)H dehydrogenase (quinone): D648_3400.
- 2',3'-Cyclic CMP <=> 3'-CMP. 2',3'-Cyclic CMP + H2O <=> 3'-CMP (R03929, EC 3.1.4.16). Catalysed by 2',3'-cyclic-nucleotide 2'-phosphodiesterase / 3'-nucleotidase: cpdB, D648_24370.
- 3'-CMP <=> Cytidine. 3'-CMP + H2O <=> Cytidine + Orthophosphate (R02370, EC 3.1.3.6). Catalysed by 2',3'-cyclic-nucleotide 2'-phosphodiesterase / 3'-nucleotidase: cpdB, D648_24370; 5'/3'-nucleotidase: D648_22120.
- GM3 <=> Lactosylceramide. Lactosylceramide + N-Acetylneuraminate <=> GM3 + H2O (R03491, EC 3.2.1.18). Catalysed by sialidase-1: D648_12190.
- L-Selenocysteine <=> L-Selenocystathionine. O-Phosphorylhomoserine + L-Selenocysteine <=> L-Selenocystathionine + Orthophosphate (R04944, EC 2.5.1.48). Catalysed by cystathionine gamma-synthase: D648_13060.
- L-Selenocystathionine <=> Selenohomocysteine. L-Selenocystathionine + H2O <=> Selenohomocysteine + Ammonia + Pyruvate (R04941, EC 4.4.1.13). Catalysed by cysteine-S-conjugate beta-lyase: D648_7990.
- Selenohomocysteine <=> L-Selenomethionine. Selenohomocysteine + 5-Methyltetrahydropteroyltri-L-glutamate <=> L-Selenomethionine + Tetrahydropteroyltri-L-glutamate (R09365, EC 2.1.1.13, 2.1.1.14). Catalysed by 5-methyltetrahydrofolate--homocysteine methyltransferase: D648_6070; 5-methyltetrahydropteroyltriglutamate--homocysteine methyltransferase: D648_19890.
- L-Selenomethionine <=> Selenomethionyl-tRNA(Met). ATP + L-Selenomethionine + tRNA(Met) <=> AMP + Diphosphate + Selenomethionyl-tRNA(Met) (R04773, EC 6.1.1.10). Catalysed by methionyl-tRNA synthetase: metG (D648_7810).
- L-Selenocysteine <=> L-Selenocystathionine. O-Succinyl-L-homoserine + L-Selenocysteine <=> L-Selenocystathionine + Succinate (R04946, EC 2.5.1.48). Catalysed by cystathionine gamma-synthase: D648_13060.
- 2',3'-Cyclic GMP <=> Guanosine 3'-phosphate. 2',3'-Cyclic GMP + H2O <=> Guanosine 3'-phosphate (R05135, EC 3.1.4.16). Catalysed by 2',3'-cyclic-nucleotide 2'-phosphodiesterase / 3'-nucleotidase: cpdB, D648_24370.
- Guanosine 3'-phosphate <=> Guanosine. Guanosine 3'-phosphate + H2O <=> Guanosine + Orthophosphate (R02148, EC 3.1.3.6). Catalysed by 2',3'-cyclic-nucleotide 2'-phosphodiesterase / 3'-nucleotidase: cpdB, D648_24370; 5'/3'-nucleotidase: D648_22120.
- trans-3-Chloroallyl aldehyde <=> trans-3-Chloro-2-propene-1-ol. trans-3-Chloro-2-propene-1-ol + NAD+ <=> trans-3-Chloroallyl aldehyde + NADH + H+ (R05233, EC 1.1.1.1). Catalysed by acetaldehyde dehydrogenase / alcohol dehydrogenase: D648_17620.
- cis-3-Chloroallyl aldehyde <=> cis-3-Chloro-2-propene-1-ol. cis-3-Chloro-2-propene-1-ol + NAD+ <=> cis-3-Chloroallyl aldehyde + NADH + H+ (R05234, EC 1.1.1.1). Catalysed by acetaldehyde dehydrogenase / alcohol dehydrogenase: D648_17620.
- Biuret <=> Urea-1-carboxylate. Biuret + H2O <=> Urea-1-carboxylate + Ammonia (R05563, EC 3.5.1.84). Catalysed by biuret amidohydrolase: D648_21030.
- D-Sorbitol <=> Sorbitol 6-phosphate. Protein N(pi)-phospho-L-histidine + D-Sorbitol <=> Protein histidine + Sorbitol 6-phosphate (R05820, EC 2.7.1.198). Catalysed by glucitol/sorbitol PTS system EIIA component: D648_1190; glucitol/sorbitol PTS system EIIB component: srlE (D648_1180); glucitol/sorbitol PTS system EIIC component: srlA (D648_1170).
- Sorbitol 6-phosphate <=> D-Fructose 6-phosphate. Sorbitol 6-phosphate + NAD+ <=> D-Fructose 6-phosphate + NADH + H+ (R07133, EC 1.1.1.140). Catalysed by sorbitol-6-phosphate 2-dehydrogenase: D648_1200.
- FADH2 <=> FAD. FADH2 + NAD+ <=> FAD + NADH + H+ (R09748, EC 1.5.1.36). Catalysed by flavin reductase (NADH): hpaC.
- Reduced riboflavin <=> Riboflavin. Reduced riboflavin + NAD+ <=> Riboflavin + NADH + H+ (R09750, EC 1.5.1.36). Catalysed by flavin reductase (NADH): hpaC.
- 1D-chiro-Inositol <=> 1-Keto-D-chiro-inositol. 1D-chiro-Inositol + NAD+ <=> 1-Keto-D-chiro-inositol + NADH + H+ (R09951, EC 1.1.1.369). Catalysed by myo-inositol 2-dehydrogenase / D-chiro-inositol 1-dehydrogenase: iolG.
- L-Allothreonine <=> L-2-Amino-3-oxobutanoic acid. L-Allothreonine + NADP+ <=> L-2-Amino-3-oxobutanoic acid + NADPH + H+ (R10851, EC 1.1.1.381). Catalysed by 3-hydroxy acid dehydrogenase / malonic semialdehyde reductase: D648_15120.
- (S)-2-Aminobutanoate <=> 2-Oxobutanoate. (S)-2-Aminobutanoate + 2-Oxoglutarate <=> 2-Oxobutanoate + L-Glutamate (R10991, EC 2.6.1.42). Catalysed by branched-chain amino acid aminotransferase: D648_18830.
- (S)-2-Aminobutanoate <=> gamma-L-Glutamyl-L-2-aminobutyrate. ATP + L-Glutamate + (S)-2-Aminobutanoate <=> ADP + Orthophosphate + gamma-L-Glutamyl-L-2-aminobutyrate (R10993, EC 6.3.2.2). Catalysed by glutamate---cysteine ligase: D648_22050.
- H. pylori KDO2-lipid IVA <=> Stearoyl-KDO2-lipid IVA. Octadecanoyl-[acyl-carrier protein] + H. pylori KDO2-lipid IVA <=> Stearoyl-KDO2-lipid IVA + Acyl-carrier protein (R12193, EC 2.3.1.-). Catalysed by Kdo2-lipid IVA lauroyltransferase/acyltransferase: D648_7700.
- Acyl-[acyl-carrier protein] <=> Acyl phosphate. Acyl-[acyl-carrier protein] + Orthophosphate <=> Acyl phosphate + Acyl-carrier protein (R12240, EC 2.3.1.274). Catalysed by phosphate acyltransferase: D648_3890.
- Acyl-[acyl-carrier protein] + Malonyl-[acyl-carrier protein] <=> 3-Oxoacyl-[acyl-carrier protein] + CO2 + Acyl-carrier protein (R02768, EC 2.3.1.179, 2.3.1.41). Catalysed by 3-oxoacyl-[acyl-carrier-protein] synthase I: D648_19290; 3-oxoacyl-[acyl-carrier-protein] synthase II: D648_23990.

## Other genes on the map
- D648_440: F-type H+-transporting ATPase subunit a [K02108]
- D648_460: F-type H+-transporting ATPase subunit b [K02109]
- D648_450: F-type H+-transporting ATPase subunit c [K02110]
- atpA (D648_480): F0F1 ATP synthase subunit alpha [K02111; EC 7.1.2.2, 7.2.2.1]
- atpD (D648_500): F0F1 ATP synthase subunit beta [K02112; EC 7.1.2.2, 7.2.2.1]
- D648_470: F-type H+-transporting ATPase subunit delta [K02113]
- D648_510: F-type H+-transporting ATPase subunit epsilon [K02114]
- D648_490: F-type H+-transporting ATPase subunit gamma [K02115]
- D648_920: L-fucose mutarotase [K02431; EC 5.1.3.29]
- D648_4930: glucosamine-6-phosphate deaminase [K02564; EC 3.5.99.6]
- D648_21920: lipopolysaccharide heptosyltransferase RfaC [K02841; EC 2.4.99.23]
- waaF (D648_21930): lipopolysaccharide heptosyltransferase II [K02843; EC 2.4.99.24]
- D648_4380: hypothetical protein [K02847; EC 2.4.99.26]
- D648_1780: trimethylamine-N-oxide reductase (cytochrome c), cytochrome c-type subunit TorC [K03532]
- torC (D648_3510): trimethylamine-N-oxide reductase (cytochrome c), cytochrome c-type subunit TorC [K03532]
- D648_3530: TorA specific chaperone [K03533]
- D648_21130: cell division protein FtsI [K03587; EC 3.4.16.4]
- D648_14920: monofunctional biosynthetic peptidoglycan transglycosylase [K03814; EC 2.4.99.28]
- D648_18620: penicillin-binding protein 1A [K05366; EC 2.4.99.28, 3.4.16.4]
- mrdA (D648_24980): penicillin-binding protein 2 [K05515; EC 3.4.16.4]
- D648_24950: serine-type D-Ala-D-Ala carboxypeptidase [K07258; EC 3.4.16.4]
- D648_7780: serine-type D-Ala-D-Ala carboxypeptidase [K07259; EC 3.4.16.4, 3.4.21.-]

## Modules complete in this genome
- Valine/isoleucine biosynthesis, pyruvate => valine / 2-oxobutanoate => isoleucine (M00019)
- Serine biosynthesis, glycerate-3P => serine (M00020)
- Cysteine biosynthesis, serine => cysteine (M00021)
- Shikimate pathway, phosphoenolpyruvate + erythrose-4P => chorismate (M00022)
- Tryptophan biosynthesis, chorismate => tryptophan (M00023)
- Tetrahydrofolate biosynthesis, GTP => THF (M00126)
- Fumarate reductase, prokaryotes (M00150)
- Histidine biosynthesis, PRPP => histidine (M00026)
- Ornithine biosynthesis, glutamate => ornithine (M00028)
- De novo purine biosynthesis, PRPP + glutamine => IMP (M00048)
- Adenine ribonucleotide biosynthesis, IMP => ADP,ATP (M00049)
- Guanine ribonucleotide biosynthesis, IMP => GDP,GTP (M00050)
- Pyrimidine ribonucleotide biosynthesis, UMP => UDP/UTP,CDP/CTP (M00052)
- Deoxyribonucleotide biosynthesis, ADP/GDP/CDP/UDP => dATP/dGTP/dCTP/dUTP (M00053)
- beta-Oxidation, acyl-CoA synthesis (M00086)
- KDO2-lipid A biosynthesis, Raetz pathway, LpxL-LpxM type (M00060)
- CMP-KDO biosynthesis, ribulose-5P => CMP-KDO (M00063)
- ADP-LDmanHep biosynthesis, sedoheptulose-7P => ADP-LDmanHep (M00064)
- Citrate cycle, first carbon oxidation, oxaloacetate => 2-oxoglutarate (M00010)
- Citrate cycle, second carbon oxidation, 2-oxoglutarate => oxaloacetate (M00011)
- Glycolysis, core module involving three-carbon compounds (M00002)
- Gluconeogenesis, oxaloacetate => fructose-6P (M00003)
- Pentose phosphate pathway (Pentose phosphate cycle) (M00004)
- PRPP biosynthesis, ribose-5P => PRPP (M00005)
- Pentose phosphate pathway, oxidative phase, glucose-6P => ribulose-5P (M00006)
- Menaquinone biosynthesis, chorismate (+ polyprenyl-PP) => menaquinol (M00116)
- Ubiquinone biosynthesis, prokaryotes, chorismate (+ polyprenyl-PP) => ubiquinol (M00117)
- Pentose phosphate pathway, non-oxidative phase, fructose-6P => ribose-5P (M00007)
- Citrate cycle (TCA cycle, Krebs cycle) (M00009)
- Proline biosynthesis, glutamate => proline (M00015)
- Lysine biosynthesis, succinyl-DAP pathway, aspartate => lysine (M00016)
- Methionine biosynthesis, aspartate => homoserine => methionine (M00017)
- Threonine biosynthesis, aspartate => homoserine => threonine (M00018)
- Coenzyme A biosynthesis, pantothenate => CoA (M00120)
- Heme biosynthesis, plants and bacteria, glutamate => heme (M00121)
- Biotin biosynthesis, pimeloyl-ACP/CoA => biotin (M00123)
- Ascorbate degradation, ascorbate => D-xylulose-5P (M00550)
- Galactose degradation, Leloir pathway, galactose => alpha-D-glucose-1P (M00632)
- UDP-Gal biosynthesis, Gal => UDP-Gal (M00554)
- Isoleucine biosynthesis, threonine => 2-oxobutanoate => isoleucine (M00570)
- Pimeloyl-ACP biosynthesis, BioC-BioH pathway, malonyl-ACP => pimeloyl-ACP (M00572)
- F-type ATPase, prokaryotes and chloroplasts (M00157)
- Phosphate acetyltransferase-acetate kinase pathway, acetyl-CoA => acetate (M00579)
- Leucine biosynthesis, 2-oxoisovalerate => 2-oxoisocaproate (M00432)
- Fatty acid biosynthesis, initiation (M00082)
- Fatty acid biosynthesis, elongation (M00083)
- CAM (Crassulacean acid metabolism), dark (M00168)
- Pyruvate oxidation, pyruvate => acetyl-CoA (M00307)
- Phosphatidylethanolamine (PE) biosynthesis, PA => PS => PE (M00093)
- Arginine biosynthesis, ornithine => arginine (M00844)
- Glycogen biosynthesis, glucose-1P => glycogen/starch (M00854)
- Lipoic acid biosynthesis, plants and bacteria, octanoyl-ACP => dihydrolipoyl-E2/H (M00881)
- Molybdenum cofactor biosynthesis, GTP => molybdenum cofactor (M00880)
- Pyrimidine deoxyribonucleotide biosynthesis, UDP => dTTP (M00938)
- CMP-Neu5Ac biosynthesis, bacteria, UDP-GlcNAc => CMP-Neu5Ac (M00922)
- Proline degradation, proline => glutamate (M00970)
- UDP-GlcNAc biosynthesis, prokaryotes, Fru-6P => UDP-GlcNAc (M00909)
- Pyridoxal phosphate biosynthesis, R5P + glyceraldehyde-3P + glutamine => pyridoxal-P (M00916)
- Thiamine salvage pathway, HMP/HET => TMP (M00899)
- UDP-MurNAc biosynthesis, Fru-6P => UDP-MurNAc (M00995)
- PreQ1 biosynthesis, GTP => 7-Aminomethyl-7-deazaguanine (M00988)
- UDP-ManNAcA biosynthesis, UDP-GlcNAc => UDP-ManNAcA (M01014)

## Related pathways
- Glycolysis / Gluconeogenesis; Citrate cycle (TCA cycle); Pentose phosphate pathway; Pentose and glucuronate interconversions; Fructose and mannose metabolism; Galactose metabolism; Ascorbate and aldarate metabolism; Fatty acid biosynthesis; Fatty acid degradation; Ubiquinone and other terpenoid-quinone biosynthesis; Oxidative phosphorylation; Arginine biosynthesis; Purine metabolism; Pyrimidine metabolism; Alanine, aspartate and glutamate metabolism; Glycine, serine and threonine metabolism; Monobactam biosynthesis; Cysteine and methionine metabolism; Valine, leucine and isoleucine degradation; Valine, leucine and isoleucine biosynthesis; Lysine biosynthesis; Lysine degradation; Arginine and proline metabolism; Carbapenem biosynthesis; Histidine metabolism; Tyrosine metabolism; Phenylalanine metabolism; Tryptophan metabolism; Phenylalanine, tyrosine and tryptophan biosynthesis; Novobiocin biosynthesis; Taurine and hypotaurine metabolism; Selenocompound metabolism; Cyanoamino acid metabolism; D-Amino acid metabolism; Glutathione metabolism; Starch and sucrose metabolism; Other glycan degradation; Amino sugar and nucleotide sugar metabolism; Streptomycin biosynthesis; Lipopolysaccharide biosynthesis; O-Antigen nucleotide sugar biosynthesis; O-Antigen repeat unit biosynthesis; Exopolysaccharide biosynthesis; Peptidoglycan biosynthesis; Teichoic acid biosynthesis; Glycerolipid metabolism; Inositol phosphate metabolism; Glycerophospholipid metabolism; Sphingolipid metabolism; Pyruvate metabolism; Chloroalkane and chloroalkene degradation; Naphthalene degradation; Aminobenzoate degradation; Glyoxylate and dicarboxylate metabolism; Propanoate metabolism; Butanoate metabolism; C5-Branched dibasic acid metabolism; One carbon pool by folate; Methane metabolism; Thiamine metabolism; Riboflavin metabolism; Vitamin B6 metabolism; Nicotinate and nicotinamide metabolism; Pantothenate and CoA biosynthesis; Biotin metabolism; Lipoic acid metabolism; Folate biosynthesis; Porphyrin metabolism; Terpenoid backbone biosynthesis; Nitrogen metabolism; Sulfur metabolism; Biosynthesis of various plant secondary metabolites
